One subsystem of AGORA2 Helicobacter pylori HLJHP271, a genome-scale metabolic model of Helicobacter pylori HLJHP271, version 2.01: 4 reactions and 9 genes.
Reactions are grouped by the subsystem they have in other AGORA2 strains.

reaction | equation | compartment | EC | gene rule | PMID
2-dehydro-3-deoxy-6-phosphogalactonate aldolase | 2-Dehydro-3-deoxy-D-galactonate 6-phosphate <=> Glyceraldehyde 3-phosphate + Pyruvate | cytoplasm | 4.1.2.21 | WP_017282384.1 or B443_RS0105770 or B443_RS0100970 or WP_017283089.1 | -
UTP-Glucose-1-Phosphate Uridylyltransferase | D-Glucose 1-phosphate + proton + UTP <=> Diphosphate + UDPglucose | cytoplasm | 2.7.7.9 | WP_017282514.1 or B443_RS0101785 | -
UDPglucose 4-Epimerase | UDPglucose <=> UDP-D-galactose(2-) | cytoplasm | 5.1.3.2 | B443_RS0106725 or WP_017283228.1 | -
1,4-Lactone hydroxyacylhydrolase | 1,4-Lactone + Water <=> 4-Hydroxyacid + proton | cytoplasm | - | WP_017281705.1 | -

Subsystem: Galactose metabolism